Glycerophospholipid metabolism in Mycobacterium tuberculosis (strain CCDC5079)
Subsystem of Path2Models BMID000000142638, a genome-scale metabolic model of Mycobacterium tuberculosis (strain CCDC5079). It holds 16 reactions and 19 genes.
The model assigns no subsystems; reactions are grouped by the KEGG pathway of their KEGG reaction, so a group may be only a fragment of its pathway. Arrows are two-way because the pipeline did not curate directions.

- H(+) + CMP + 3-sn-phosphatidyl-L-serine <-> a CDP-diacylglycerol + L-serine in the intracellular. CDP-diacylglycerol:L-serine 3-phosphatidyltransferase (EC 2.7.8.8), encoded by CCDC5079_0407. KEGG R01800.
- H(+) + diphosphate(3-) + a CDP-diacylglycerol <-> H(+) + a 1,2-diacylglycerol-3-phosphate + CTP(3-) in the intracellular. CTP:phosphatidate cytidyltransferase (EC 2.7.7.41), encoded by CCDC5079_2640. KEGG R01799.
- a 1,2-diacylglycerol-3-phosphate + CoA <-> 1-acyl-sn-glycerol 3-phosphate + acyl-CoA in the intracellular. acyl-CoA:1-acyl-sn-glycerol-3-phosphate 2-O-acyltransferase (EC 2.3.1.51), encoded by CCDC5079_2018. KEGG R02241.
- CoA + 1-acyl-sn-glycerol 3-phosphate <-> acyl-CoA + sn-glycerol 3-phosphate(2-) in the intracellular. acyl-CoA:sn-glycerol-3-phosphate 1-O-acyltransferase (EC 2.3.1.15), encoded by CCDC5079_1446 or CCDC5079_2288. KEGG R00851.
- H2O + sn-glycerol 3-phosphate(2-) <-> H(+) + 1,2-diacyl-sn-glycerol + sn-glycerol 3-phosphate(2-) in the intracellular. Phosphatidylglycerol cholinephosphohydrolase (EC 3.1.4.3), encoded by CCDC5079_2172 or CCDC5079_2173 or CCDC5079_2174. KEGG R02027.
- H(+) + choline phosphate + 1,2-diacyl-sn-glycerol <-> a 1,2-diacyl-sn-glycero-3-phosphocholine + H2O in the intracellular. Phosphatidylcholine cholinephosphohydrolase (EC 3.1.4.3), encoded by CCDC5079_2172 or CCDC5079_2173 or CCDC5079_2174. KEGG R01312.
- H2O + sn-glycero-3-phosphoethanolamine zwitterion <-> phosphoethanolamine + 1,2-diacyl-sn-glycerol in the intracellular. Phosphatidylethanolamine ethanolaminephosphohydrolase (EC 3.1.4.3), encoded by CCDC5079_2172 or CCDC5079_2173 or CCDC5079_2174. KEGG R02052.
- H2O + sn-glycero-3-phosphoethanolamine zwitterion <-> H(+) + ethanolamine + sn-glycerol 3-phosphate(2-) in the intracellular. sn-Glycero-3-phosphoethanolamine glycerophosphohydrolase (EC 3.1.4.2, 3.1.4.46), encoded by CCDC5079_0295 or CCDC5079_3572. KEGG R01470.
- ethanolamine + 3-sn-phosphatidyl-L-serine <-> sn-glycero-3-phosphoethanolamine zwitterion + L-serine in the intracellular. L-1-phosphatidylethanolamine:L-serine phosphatidyltransferase (EC 2.7.8.29), encoded by CCDC5079_0408. KEGG R07376.
- H(+) + 3-sn-phosphatidyl-L-serine <-> CO(2) + sn-glycero-3-phosphoethanolamine zwitterion in the intracellular. Phsophatidyl-L-serine carboxy-lyase (EC 4.1.1.65), encoded by CCDC5079_0408. KEGG R02055.
- H(+) + NADH(2-) + glycerone phosphate <-> sn-glycerol 3-phosphate(2-) + NAD(+) in the intracellular. sn-Glycerol-3-phosphate:NAD+ 2-oxidoreductase (EC 1.1.1.261, 1.1.1.8, 1.1.1.94), encoded by CCDC5079_0530 or CCDC5079_2738. KEGG R00842.
- H(+) + NADPH + glycerone phosphate <-> NADP(+) + sn-glycerol 3-phosphate(2-) in the intracellular. sn-Glycerol-3-phosphate:NADP+ 2-oxidoreductase (EC 1.1.1.261, 1.1.1.94), encoded by CCDC5079_0530 or CCDC5079_2738. KEGG R00844.
- H(+) + sn-glycerol 3-phosphate(2-) + FAD <-> H(+) + FADH2 + glycerone phosphate in the intracellular. sn-Glycerol-3-phosphate:(acceptor) 2-oxidoreductase (EC 1.1.5.3, 1.1.99.5), encoded by CCDC5079_2086 or CCDC5079_3050. KEGG R00848.
- H2O + L-alpha-glycerophosphocholine <-> H(+) + sn-glycerol 3-phosphate(2-) + choline in the intracellular. sn-Glycero-3-phosphocholine glycerophosphohydrolase (EC 3.1.4.2, 3.1.4.46), encoded by CCDC5079_0295 or CCDC5079_3572. KEGG R01030.
- H(+) + CMP + 3-(3-sn-phosphatidyl)-sn-glycerol 1-phosphate <-> a CDP-diacylglycerol + sn-glycerol 3-phosphate(2-) in the intracellular. CDP-diacylglycerol:sn-glycerol-3-phosphate 3-phosphatidyltransferase (EC 2.7.8.5), encoded by CCDC5079_1680 or CCDC5079_2410 or CCDC5079_2520. KEGG R01801.
- H2O + a CDP-diacylglycerol <-> 2 H(+) + a 1,2-diacylglycerol-3-phosphate + CMP in the intracellular. CDP-diacylglycerol phosphatidylhydrolase (EC 3.6.1.26), encoded by CCDC5079_2118. KEGG R01797.